C_beijerinckii_791 (DriesClose/Validation-PaRMMoSaHN): putrescine degradation III
Organism: an organism or community that the file does not name
41 reactions and 7 genes.

1. 2,5-dioxopentanoate:NADP+ 5-oxidoreductase (rxn00196_c0), EC 1.2.1.26
   H2O + NADP + 2,5-Dioxopentanoate ⇌ 2 H+ + 2-Oxoglutarate + NADPH  (cytosol)
   Genes: HFBJIN_04055 or HFBJIN_10130 or HFBJIN_11770 or HFBJIN_13430 or HFBJIN_25270
   KEGG R00264; MetaNetX MNXR106443

2. Acetaldehyde:NAD+ oxidoreductase (rxn00506_c0), EC 1.2.1.5
   H2O + NAD + Acetaldehyde → 2 H+ + NADH + Acetate  (cytosol)
   Genes: HFBJIN_04055 or HFBJIN_10130 or HFBJIN_11770 or HFBJIN_13430 or HFBJIN_25270
   KEGG R00710; MetaNetX MNXR95749

3. 3-aminopropanal:NAD+ oxidoreductase (rxn00653_c0), EC 1.2.1.5
   2 H+ + NADH + beta-Alanine ⇌ H2O + NAD + 3-Aminopropanal  (cytosol)
   Genes: HFBJIN_04055 or HFBJIN_10130 or HFBJIN_11770 or HFBJIN_13430 or HFBJIN_25270
   KEGG R00904; MetaNetX MNXR95748

4. D-Glyceraldehyde:NAD+ oxidoreductase (rxn01286_c0), EC 1.2.1.3, 1.1.1.70
   H2O + NAD + D-Glyceraldehyde → 2 H+ + NADH + Glycerate  (cytosol)
   Genes: HFBJIN_04055 or HFBJIN_10130 or HFBJIN_11770 or HFBJIN_13430 or HFBJIN_25270
   KEGG R01752; MetaNetX MNXR100310

5. 4-Aminobutyraldehyde:NAD+ oxidoreductase (rxn01459_c0), EC 1.2.1.3, 1.1.1.70
   H2O + NADP + 4-Aminobutanal → 2 H+ + NADPH + GABA  (cytosol)
   Genes: HFBJIN_04055 or HFBJIN_10130 or HFBJIN_11770 or HFBJIN_13430 or HFBJIN_25270
   KEGG R01986; MetaNetX MNXR94991

6. Tryptamine:oxygen oxidoreductase(deaminating)(flavin-containing) (rxn01564_c0), EC 1.4.3.4, 1.4.3.9
   H2O + O2 + Tryptamine → H2O2 + NH3 + Indoleacetaldehyde  (cytosol)
   Genes: HFBJIN_13560 or HFBJIN_20860
   KEGG R02173; MetaNetX MNXR104952

7. Indole-3-acetaldehyde:NAD+ oxidoreductase (rxn01937_c0), EC 1.2.1.3, 1.1.1.70
   H2O + NAD + Indoleacetaldehyde ⇌ 2 H+ + NADH + Indoleacetate  (cytosol)
   Genes: HFBJIN_04055 or HFBJIN_10130 or HFBJIN_11770 or HFBJIN_13430 or HFBJIN_25270
   KEGG R02678; MetaNetX MNXR95744

8. Tyramine:oxygen oxidoreductase(deaminating)(flavin-containing) (rxn01715_c0), EC 1.4.3.4, 1.4.3.9
   H2O + O2 + Tyramine → H2O2 + NH3 + 4-Hydroxyphenylacetaldehyde  (cytosol)
   Genes: HFBJIN_13560 or HFBJIN_20860
   KEGG R02382; MetaNetX MNXR104996

9. Aminoacetone:oxygen oxidoreductase(deaminating)(flavin-containing) (rxn01833_c0), EC 1.4.3.4, 1.4.3.9
   H2O + O2 + Aminoacetone → H2O2 + NH3 + 2-Oxopropanal  (cytosol)
   Genes: HFBJIN_13560 or HFBJIN_20860
   KEGG R02529; MetaNetX MNXR95149

10. 4-[(1R)-2-Amino-1-hydroxyethyl]-1,2-benzenediol:oxygen oxidoreductase(deaminating)(flavin-containing) (rxn01836_c0), EC 1.4.3.4, 1.4.3.9
   H2O + O2 + Arterenol → H2O2 + NH3 + 3,4-Dihydroxymandelaldehyde  (cytosol)
   Genes: HFBJIN_13560 or HFBJIN_20860
   KEGG R02532; MetaNetX MNXR94988

11. 3,4-Dihydroxymandelaldehyde:NAD+ oxidoreductase (rxn03335_c0), EC 1.2.1.5
   H2O + NAD + 3,4-Dihydroxymandelaldehyde ⇌ 2 H+ + NADH + Dihydroxymandelic acid  (cytosol)
   Genes: HFBJIN_04055 or HFBJIN_10130 or HFBJIN_11770 or HFBJIN_13430 or HFBJIN_25270
   KEGG R04882; MetaNetX MNXR109188

12. 4-aminobutanal:NAD+ 1-oxidoreductase (rxn01851_c0), EC 1.2.1.19, 1.5.1.35
   H2O + NAD + 4-Aminobutanal → 2 H+ + NADH + GABA  (cytosol)
   Genes: HFBJIN_04055 or HFBJIN_10130 or HFBJIN_11770 or HFBJIN_13430 or HFBJIN_25270
   KEGG R02549; MetaNetX MNXR95191

13. Phenethylamine:oxygen oxidoreductase (deaminating) (rxn01903_c0), EC 1.4.3.4, 1.4.3.9
   H2O + O2 + Phenethylamine → H2O2 + NH3 + alpha-Tolualdehyde  (cytosol)
   Genes: HFBJIN_13560 or HFBJIN_20860
   KEGG R02613; MetaNetX MNXR102461

14. 5-Hydroxytryptamine:oxygen oxidoreductase(deaminating)(flavin-containing) (rxn02081_c0), EC 1.4.3.4, 1.4.3.9
   H2O + O2 + Serotonin → H2O2 + NH3 + 5-Hydroxyindoleacetaldehyde  (cytosol)
   Genes: HFBJIN_13560 or HFBJIN_20860
   KEGG R02908; MetaNetX MNXR95082

15. 5-Hydroxyindoleacetaldehyde:NAD+ oxidoreductase (rxn03354_c0), EC 1.2.1.3, 1.1.1.70
   H2O + NAD + 5-Hydroxyindoleacetaldehyde ⇌ 2 H+ + NADH + 5-Hydroxyindoleacetate  (cytosol)
   Genes: HFBJIN_04055 or HFBJIN_10130 or HFBJIN_11770 or HFBJIN_13430 or HFBJIN_25270
   KEGG R04903; MetaNetX MNXR109205

16. 4-[(1R)-1-Hydroxy-2-(methylamino)ethyl]-1,2-benzenediol:oxygen oxidoreductase(deaminating)(flavin-containing) (rxn02087_c0), EC 1.4.3.4, 1.4.3.9
   H2O + O2 + L-Adrenaline → H2O2 + Methanamine + 3,4-Dihydroxymandelaldehyde  (cytosol)
   Genes: HFBJIN_13560 or HFBJIN_20860
   KEGG R02919; MetaNetX MNXR107825

17. 2-Propyn-1-al:NAD+ oxidoreductase (rxn02106_c0), EC 1.2.1.3, 1.1.1.70
   H2O + NAD + 2-Propyn-1-al ⇌ 2 H+ + NADH + Propynoate  (cytosol)
   Genes: HFBJIN_04055 or HFBJIN_10130 or HFBJIN_11770 or HFBJIN_13430 or HFBJIN_25270
   KEGG R02940; MetaNetX MNXR107839

18. D-Glucuronolactone:NAD+ oxidoreductase (rxn02122_c0), EC 1.2.1.3, 1.1.1.70
   2 H2O + NAD + Glucurone → 3 H+ + NADH + D-Glucarate  (cytosol)
   Genes: HFBJIN_04055 or HFBJIN_10130 or HFBJIN_11770 or HFBJIN_13430 or HFBJIN_25270
   KEGG R02957; MetaNetX MNXR95753

19. 4-Trimethylammoniobutanal:NAD+ 1-oxidoreductase (rxn02350_c0), EC 1.2.1.47
   H2O + NAD + 4-Trimethylammoniobutanal ⇌ 2 H+ + NADH + gamma-butyrobetaine  (cytosol)
   Genes: HFBJIN_04055 or HFBJIN_10130 or HFBJIN_11770 or HFBJIN_13430 or HFBJIN_25270
   KEGG R03283; MetaNetX MNXR108074

20. (S)-Methylmalonate semialdehyde:NAD+ oxidoreductase (rxn02729_c0), EC 1.2.1.3, 1.1.1.70
   H2O + NAD + 3-Oxo-2-methylpropanoate ⇌ 2 H+ + NADH + Methylmalonate  (cytosol)
   Genes: HFBJIN_04055 or HFBJIN_10130 or HFBJIN_11770 or HFBJIN_13430 or HFBJIN_25270

21. N-Acetylputrescine:oxygen oxidoreductase(deaminating)(flavin-containing) (rxn02826_c0), EC 1.4.3.4, 1.4.3.9
   H2O + O2 + N-Acetylputrescine → H2O2 + NH3 + N4-Acetylaminobutanal  (cytosol)
   Genes: HFBJIN_13560 or HFBJIN_20860
   KEGG R04025; MetaNetX MNXR95900

22. N4-Acetylaminobutanal:NAD+ oxidoreductase (rxn03423_c0), EC 1.2.1.3, 1.1.1.70
   H2O + NAD + N4-Acetylaminobutanal ⇌ 2 H+ + NADH + 4-Acetamidobutanoate  (cytosol)
   Genes: HFBJIN_04055 or HFBJIN_10130 or HFBJIN_11770 or HFBJIN_13430 or HFBJIN_25270
   KEGG R05050; MetaNetX MNXR101805

23. Imidazole acetaldehyde:NAD+ oxidoreductase (rxn02853_c0), EC 1.2.1.3, 1.1.1.70
   H2O + NAD + Imidazole acetaldehyde ⇌ 2 H+ + NADH + 4-Imidazoleacetate  (cytosol)
   Genes: HFBJIN_04055 or HFBJIN_10130 or HFBJIN_11770 or HFBJIN_13430 or HFBJIN_25270
   KEGG R04065; MetaNetX MNXR95745

24. 4-(2-Aminoethyl)-1,2-benzenediol:oxygen oxidoreductase(deaminating)(flavin-containing) (rxn02993_c0), EC 1.4.3.4, 1.4.3.9
   H2O + O2 + Dopamine → H2O2 + NH3 + Protocatechuatealdehyde  (cytosol)
   Genes: HFBJIN_13560 or HFBJIN_20860
   KEGG R04300; MetaNetX MNXR94989

25. 3,4-Dihydroxyphenylacetaldehyde:NAD+ oxidoreductase (rxn02364_c0), EC 1.2.1.29
   H2O + NAD + Protocatechuatealdehyde ⇌ 2 H+ + NADH + Homoprotocatechuate  (cytosol)
   Genes: HFBJIN_04055 or HFBJIN_10130 or HFBJIN_11770 or HFBJIN_13430 or HFBJIN_25270
   KEGG R03300; MetaNetX MNXR94831

26. 3alpha,7alpha-Dihydroxy-5beta-cholestan-26-al:NAD+ oxidoreductase (rxn03106_c0), EC 1.2.1.3, 1.1.1.70
   H2O + NAD + 3alpha,7alpha-Dihydroxy-5beta-cholestan-26-al ⇌ 2 H+ + NADH + 3alpha,7alpha-Dihydroxy-5beta-cholestanate  (cytosol)
   Genes: HFBJIN_04055 or HFBJIN_10130 or HFBJIN_11770 or HFBJIN_13430 or HFBJIN_25270
   KEGG R04506; MetaNetX MNXR108934

27. N-Methylhistamine:oxygen oxidoreductase (deaminating) (copper-containing) (rxn03195_c0), EC 1.4.3.4, 1.4.3.9
   H2O + O2 + 3-Methylhistamine → H2O2 + NH3 + Methylimidazoleacetaldehyde  (cytosol)
   Genes: HFBJIN_13560 or HFBJIN_20860
   KEGG R04674; MetaNetX MNXR109037

28. 3-Methoxytyramine:oxygen oxidoreductase (deaminating) (copper-containing) (rxn03342_c0), EC 1.4.3.4, 1.4.3.9
   H2O + O2 + 3-Methoxytyramine → H2O2 + NH3 + 3-Methoxy-4-hydroxyphenylacetaldehyde  (cytosol)
   Genes: HFBJIN_13560 or HFBJIN_20860
   KEGG R04890; MetaNetX MNXR94931

29. L-Normetanephrine:oxygen oxidoreductase (deaminating) (copper-containing) (rxn03345_c0), EC 1.4.3.4, 1.4.3.9
   H2O + O2 + L-Normetanephrine → H2O2 + NH3 + 3-Methoxy-4-hydroxyphenylglycolaldehyde  (cytosol)
   Genes: HFBJIN_13560 or HFBJIN_20860
   KEGG R04893; MetaNetX MNXR109198

30. 3-Methoxy-4-hydroxyphenylglycolaldehyde:NAD+ oxidoreductase (rxn03343_c0), EC 1.2.1.5
   H2O + NAD + 3-Methoxy-4-hydroxyphenylglycolaldehyde ⇌ 2 H+ + NADH + Vanillylmandelic acid  (cytosol)
   Genes: HFBJIN_04055 or HFBJIN_10130 or HFBJIN_11770 or HFBJIN_13430 or HFBJIN_25270
   KEGG R04891; MetaNetX MNXR109196

31. L-Metanephrine:oxygen oxidoreductase (deaminating) (flavin-containing) (rxn03346_c0), EC 1.4.3.4, 1.4.3.9
   H2O + O2 + L-Metanephrine → H2O2 + Methanamine + 3-Methoxy-4-hydroxyphenylglycolaldehyde  (cytosol)
   Genes: HFBJIN_13560 or HFBJIN_20860
   KEGG R04894; MetaNetX MNXR109199

32. 3-Hydroxykynurenamine:oxygen oxidoreductase(deaminating)(flavin-containing) (rxn03358_c0), EC 1.4.3.4, 1.4.3.9
   O2 + 3-Hydroxykynurenamine → H2O2 + NH3 + Quinoline-4,8-diol  (cytosol)
   Genes: HFBJIN_13560 or HFBJIN_20860
   KEGG R04907; MetaNetX MNXR94907

33. 5-Hydroxykynurenamine:oxygen oxidoreductase(deaminating)(flavin-containing) (rxn03359_c0), EC 1.4.3.4, 1.4.3.9
   O2 + 5-Hydroxykynurenamine → H2O2 + NH3 + Quinoline-4,6-diol  (cytosol)
   Genes: HFBJIN_13560 or HFBJIN_20860

34. Chloroacetaldehyde:NAD+ oxidoreductase (rxn03598_c0), EC 1.2.1.3, 1.1.1.70
   H2O + NAD + 2-Chloroethanal ⇌ 2 H+ + NADH + Chloroacetic acid  (cytosol)
   Genes: HFBJIN_04055 or HFBJIN_10130 or HFBJIN_11770 or HFBJIN_13430 or HFBJIN_25270
   KEGG R05286; MetaNetX MNXR109457

35. Aldehyde:NAD+ oxidoreductase (rxn04234_c0), EC 1.2.1.3, 1.1.1.70
   H2O + NAD + Perillaldehyde ⇌ 2 H+ + NADH + Perillic acid  (cytosol)
   Genes: HFBJIN_04055 or HFBJIN_10130 or HFBJIN_11770 or HFBJIN_13430 or HFBJIN_25270
   KEGG R06366; MetaNetX MNXR110183

36. 1-octanal dehydrogenase (NAD+) (rxn09975_c0), EC 1.2.1.3, 1.1.1.70
   H2O + NAD + octanal ⇌ 2 H+ + NADH + octanoate  (cytosol)
   Genes: HFBJIN_04055 or HFBJIN_10130 or HFBJIN_11770 or HFBJIN_13430 or HFBJIN_25270
   MetaNetX MNXR95760

37. fatty aldehyde dehydrogenase (rxn19124_c0), EC 1.2.1.3, 1.1.1.70
   H2O + NAD + 1-Octanal ⇌ 2 H+ + NADH + octanoate  (cytosol)
   Genes: HFBJIN_04055 or HFBJIN_10130 or HFBJIN_11770 or HFBJIN_13430 or HFBJIN_25270

38. didemethylcitalopram:oxygen oxidoreductase(deaminating)(flavin-containing) (rxn11875_c0), EC 1.4.3.4, 1.4.3.9
   H2O + O2 + Didemethylcitalopram → H2O2 + NH3 + Citalopram aldehyde  (cytosol)
   Genes: HFBJIN_13560 or HFBJIN_20860
   KEGG R08348; MetaNetX MNXR97217

39. Citalopram:oxygen oxidoreductase(deaminating)(flavin-containing) (rxn12038_c0), EC 1.4.3.4, 1.4.3.9
   H2O + O2 + Citalopram → H2O2 + Citalopram aldehyde + (CH3)2NH  (cytosol)
   Genes: HFBJIN_13560 or HFBJIN_20860
   KEGG R08346; MetaNetX MNXR111897

40. Demethylcitalopram:oxygen oxidoreductase(deaminating)(flavin-containing) (rxn12039_c0), EC 1.4.3.4, 1.4.3.9
   H2O + O2 + Demethylcitalopram → H2O2 + Methanamine + Citalopram aldehyde  (cytosol)
   Genes: HFBJIN_13560 or HFBJIN_20860
   KEGG R08347; MetaNetX MNXR111898

41. 3-Butyn-1-al:NAD+ oxidoreductase (rxn33160_c0), EC 1.2.1.3, 1.1.1.70
   H2O + NAD + 3-Butyn-1-al ⇌ 2 H+ + NADH + 3-Butynoate  (cytosol)
   Genes: HFBJIN_04055 or HFBJIN_10130 or HFBJIN_11770 or HFBJIN_13430 or HFBJIN_25270

Genes: HFBJIN_04055, HFBJIN_10130, HFBJIN_11770, HFBJIN_13430, HFBJIN_25270, HFBJIN_13560, HFBJIN_20860